One subsystem of iCN718 strain model 1096996.4, a genome-scale metabolic model of Acinetobacter baumannii strain 1096996.4: 11 reactions and 14 genes.

- 2-Oxoglutarate + N-Succinyl-LL-2,6-diaminoheptanedioate <=> L-Glutamate + N-Succinyl-2-L-amino-6-oxoheptanedioate in the cytosol. Succinyldiaminopimelate transaminase (EC 2.6.1.17), encoded by ABAYE2181.
- H2O + N-Succinyl-LL-2,6-diaminoheptanedioate => LL-2,6-Diaminoheptanedioate + Succinate in the cytosol. Succinyl-diaminopimelate desuccinylase (EC 3.5.1.18), encoded by ABAYE0676.
- LL-2,6-Diaminoheptanedioate <=> Meso-2,6-Diaminoheptanedioate in the cytosol. Diaminopimelate epimerase (EC 5.1.1.7), encoded by ABAYE0861.
- Meso-2,6-Diaminoheptanedioate + H+ => CO2 + L-Lysine in the cytosol. Diaminopimelate decarboxylase (EC 4.1.1.20), encoded by ABAYE0860.
- ATP C10H12N5O13P3 + L-Lysine + TRNA(Lys) => AMP C10H12N5O7P + L-Lysine-tRNA (Lys) + Diphosphate in the cytosol. Lysyl-tRNA synthetase (EC 6.1.1.6), encoded by ABAYE0854 or ABAYE2794.
- L-Aspartate 4-semialdehyde + Pyruvate => 2,3-Dihydrodipicolinate + 2 H2O + H+ in the cytosol. Dihydrodipicolinate synthase, encoded by ABAYE0058 or ABAYE2388 or ABAYE2878 or ABAYE3671.
- 2,3-Dihydrodipicolinate + H+ + NADH => NAD+ + 2,3,4,5-Tetrahydrodipicolinate in the cytosol. Dihydrodipicolinate reductase (NADH) reversible (EC 1.3.1.26), encoded by ABAYE0036.
- H2O + Succinyl-CoA + 2,3,4,5-Tetrahydrodipicolinate => CoA + N-Succinyl-2-L-amino-6-oxoheptanedioate in the cytosol. Tetrahydrodipicolinate succinylase (EC 2.3.1.117), encoded by ABAYE0923.
- 2,3-Dihydrodipicolinate + H+ + NADPH => NADP+ + 2,3,4,5-Tetrahydrodipicolinate in the cytosol. Dihydrodipicolinate reductase (NADPH) (EC 1.3.1.26), encoded by ABAYE0036.
- L-Aspartate 4-semialdehyde + H+ + NADH <=> L-Homoserine + NAD+ in the cytosol. Homoserine dehydrogenase  NADH   irreversible (EC 1.1.1.3), encoded by ABAYE1937 or ABAYE3530.
- L-Homoserine + NADP+ <=> L-Aspartate 4-semialdehyde + H+ + NADPH in the cytosol. Homoserine dehydrogenase (NADPH) (EC 1.1.1.3), encoded by ABAYE1937 or ABAYE3530.

Genes: ABAYE0058, ABAYE2388, ABAYE2878, ABAYE3671, ABAYE0036, ABAYE0923, ABAYE2181, ABAYE0676, ABAYE0861, ABAYE0860, ABAYE0854, ABAYE2794, ABAYE1937, ABAYE3530

Subsystem: Lysine biosynthesis